Keratan sulfate biosynthesis in an organism or community that the file does not name
Subsystem of Skeletal Muscle ['T1(81439)'] (ACabbia/tissueModels-distance), a genome-scale metabolic model of an organism or community that the file does not name. It holds 59 reactions and 21 genes.
The model file names no subsystems; reactions are grouped by the subsystem or pathway that their identifiers have in BiGG, VMH, KEGG or MetaCyc, so a group may be only a fragment of its pathway.

reaction | equation | compartment | EC | gene rule | PMID
beta-N-acetylglucosaminylglycopeptide beta-1,4-galactosyltransferase, Golgi | Core 4 + 2 UDP-D-galactose(2-) => 2 H+ + keratan sulfate II (core 4-linked) biosynthesis, precursor 1 + 2 UDP(3-) | Golgi apparatus | - | HGNC:924 or HGNC:925 or HGNC:926 or HGNC:928 | -
beta-galactoside alpha-2,3-sialyltransferase | CMP-N-acetyl-beta-neuraminate(2-) + keratan sulfate II (core 4-linked) biosynthesis, precursor 1 => CMP(2-) + H+ + keratan sulfate II (core 4-linked) boisynthesis, precursor 2 | Golgi apparatus | - | HGNC:10862 or HGNC:10863 or HGNC:10864 | -
N-acetyllactosaminide beta-1,3-N-acetylglucosaminyltransferase, Golgi apparatus | keratan sulfate II (core 4-linked) boisynthesis, precursor 2 + UDP-N-acetyl-alpha-D-glucosamine(2-) => H+ + keratan sulfate II (core 4-linked) biosynthesis, precursor 3 + UDP(3-) | Golgi apparatus | - | HGNC:15683 or HGNC:15629 or HGNC:15685 or HGNC:21727 or HGNC:24139 or HGNC:18811 or HGNC:24139 or HGNC:15629 or HGNC:13528 | -
beta-N-acetylglucosaminylglycopeptide beta-1,4-galactosyltransferase, Golgi | keratan sulfate II (core 4-linked) biosynthesis, precursor 3 + UDP-D-galactose(2-) => H+ + keratan sulfate II (core 4-linked) biosynthesis, precursor 4 + UDP(3-) | Golgi apparatus | - | HGNC:924 or HGNC:925 or HGNC:926 or HGNC:928 | -
N-acetyllactosaminide beta-1,3-N-acetylglucosaminyltransferase, Golgi apparatus | keratan sulfate II (core 4-linked) biosynthesis, precursor 4 + UDP-N-acetyl-alpha-D-glucosamine(2-) => H+ + keratan sulfate II (core 4-linked) biosynthesis, precursor 5 + UDP(3-) | Golgi apparatus | - | HGNC:15629 or HGNC:15685 or HGNC:15629 or HGNC:24139 or HGNC:18811 or HGNC:24139 or HGNC:21727 or HGNC:15683 or HGNC:13528 | -
galactose/N-acetylglucosamine 6-O-sulfotransferase, Golgi apparatus | keratan sulfate II (core 4-linked) biosynthesis, precursor 5 + 3'-phosphonato-5'-adenylyl sulfate(4-) => H+ + keratan sulfate II (core 4-linked) biosynthesis, precursor 6 + adenosine 3',5'-bismonophosphate(4-) | Golgi apparatus | - | HGNC:1970 or HGNC:1972 or HGNC:1973 or HGNC:6938 | -
beta-N-acetylglucosaminylglycopeptide beta-1,4-galactosyltransferase, Golgi | keratan sulfate II (core 4-linked) biosynthesis, precursor 6 + UDP-D-galactose(2-) => H+ + keratan sulfate II (core 4-linked) biosynthesis, precursor 7 + UDP(3-) | Golgi apparatus | - | HGNC:924 or HGNC:925 or HGNC:926 or HGNC:928 | -
N-acetyllactosaminide beta-1,3-N-acetylglucosaminyltransferase, Golgi apparatus | keratan sulfate II (core 4-linked) biosynthesis, precursor 7 + UDP-N-acetyl-alpha-D-glucosamine(2-) => H+ + keratan sulfate II (core 4-linked) biosynthesis, precursor 8 + UDP(3-) | Golgi apparatus | - | HGNC:15629 or HGNC:15685 or HGNC:15629 or HGNC:24139 or HGNC:18811 or HGNC:24139 or HGNC:21727 or HGNC:15683 or HGNC:13528 | -
galactose/N-acetylglucosamine 6-O-sulfotransferase, Golgi apparatus | keratan sulfate II (core 4-linked) biosynthesis, precursor 8 + 3'-phosphonato-5'-adenylyl sulfate(4-) => H+ + keratan sulfate II (core 4-linked) biosynthesis, precursor 9 + adenosine 3',5'-bismonophosphate(4-) | Golgi apparatus | - | HGNC:1970 or HGNC:1972 or HGNC:1973 or HGNC:6938 | -
beta-N-acetylglucosaminylglycopeptide beta-1,4-galactosyltransferase, Golgi | keratan sulfate II (core 4-linked) biosynthesis, precursor 9 + UDP-D-galactose(2-) => H+ + keratan sulfate II (core 4-linked) biosynthesis, precursor 10 + UDP(3-) | Golgi apparatus | - | HGNC:924 or HGNC:925 or HGNC:926 or HGNC:928 | -
galactose/N-acetylglucosamine 6-O-sulfotransferase, Golgi apparatus | keratan sulfate II (core 4-linked) biosynthesis, precursor 10 + 3'-phosphonato-5'-adenylyl sulfate(4-) => H+ + keratan sulfate II (core 4-linked) + adenosine 3',5'-bismonophosphate(4-) | Golgi apparatus | - | HGNC:1969 or HGNC:1971 | -
beta-galactoside alpha-2,3-sialyltransferase (core 2) | CMP-N-acetyl-beta-neuraminate(2-) + Core 2 => CMP(2-) + H+ + keratan sulfate II (core 2-linked) biosynthesis, precursor 1 | Golgi apparatus | - | HGNC:10862 or HGNC:10863 or HGNC:10864 | -
beta-N-acetylglucosaminylglycopeptide beta-1,4-galactosyltransferase, Golgi | keratan sulfate II (core 2-linked) biosynthesis, precursor 1 + UDP-D-galactose(2-) => H+ + keratan sulfate II (core 2-linked) biosynthesis, precursor 2 + UDP(3-) | Golgi apparatus | - | HGNC:924 or HGNC:925 or HGNC:926 or HGNC:928 | -
N-acetyllactosaminide beta-1,3-N-acetylglucosaminyltransferase, Golgi apparatus | keratan sulfate II (core 2-linked) biosynthesis, precursor 2 + UDP-N-acetyl-alpha-D-glucosamine(2-) => H+ + keratan sulfate II (core 2-linked) biosynthesis, precursor 3 + UDP(3-) | Golgi apparatus | - | HGNC:15685 or HGNC:15629 or HGNC:18811 or HGNC:24139 or HGNC:24139 or HGNC:21727 or HGNC:13528 or HGNC:15629 or HGNC:15683 | -
beta-N-acetylglucosaminylglycopeptide beta-1,4-galactosyltransferase, Golgi | keratan sulfate II (core 2-linked) biosynthesis, precursor 3 + UDP-D-galactose(2-) => H+ + keratan sulfate II (core 2-linked) biosynthesis, precursor 4 + UDP(3-) | Golgi apparatus | - | HGNC:924 or HGNC:925 or HGNC:926 or HGNC:928 | -
N-acetyllactosaminide beta-1,3-N-acetylglucosaminyltransferase, Golgi apparatus | keratan sulfate II (core 2-linked) biosynthesis, precursor 4 + UDP-N-acetyl-alpha-D-glucosamine(2-) => H+ + keratan sulfate II (core 2-linked) biosynthesis, precursor 5 + UDP(3-) | Golgi apparatus | - | HGNC:15683 or HGNC:24139 or HGNC:15685 or HGNC:21727 or HGNC:24139 or HGNC:18811 or HGNC:13528 or HGNC:15629 or HGNC:15629 | -
galactose/N-acetylglucosamine 6-O-sulfotransferase, Golgi apparatus | keratan sulfate II (core 2-linked) biosynthesis, precursor 5 + 3'-phosphonato-5'-adenylyl sulfate(4-) => H+ + keratan sulfate II (core 2-linked) biosynthesis, precursor 6 + adenosine 3',5'-bismonophosphate(4-) | Golgi apparatus | - | HGNC:1970 or HGNC:1972 or HGNC:1973 or HGNC:6938 | -
beta-N-acetylglucosaminylglycopeptide beta-1,4-galactosyltransferase, Golgi | keratan sulfate II (core 2-linked) biosynthesis, precursor 6 + UDP-D-galactose(2-) => H+ + keratan sulfate II (core 2-linked) biosynthesis, precursor 7 + UDP(3-) | Golgi apparatus | - | HGNC:924 or HGNC:925 or HGNC:926 or HGNC:928 | -
N-acetyllactosaminide beta-1,3-N-acetylglucosaminyltransferase, Golgi apparatus | keratan sulfate II (core 2-linked) biosynthesis, precursor 7 + UDP-N-acetyl-alpha-D-glucosamine(2-) => H+ + keratan sulfate II (core 2-linked) biosynthesis, precursor 8 + UDP(3-) | Golgi apparatus | - | HGNC:13528 or HGNC:15685 or HGNC:24139 or HGNC:15629 or HGNC:15683 or HGNC:24139 or HGNC:15629 or HGNC:18811 or HGNC:21727 | -
galactose/N-acetylglucosamine 6-O-sulfotransferase, Golgi apparatus | keratan sulfate II (core 2-linked) biosynthesis, precursor 8 + 3'-phosphonato-5'-adenylyl sulfate(4-) => H+ + keratan sulfate II (core 2-linked) biosynthesis, precursor 9 + adenosine 3',5'-bismonophosphate(4-) | Golgi apparatus | - | HGNC:1970 or HGNC:1972 or HGNC:1973 or HGNC:6938 | -
beta-N-acetylglucosaminylglycopeptide beta-1,4-galactosyltransferase, Golgi | keratan sulfate II (core 2-linked) biosynthesis, precursor 9 + UDP-D-galactose(2-) => H+ + keratan sulfate II (core 2-linked) biosynthesis, precursor 10 + UDP(3-) | Golgi apparatus | - | HGNC:924 or HGNC:925 or HGNC:926 or HGNC:928 | -
galactose/N-acetylglucosamine 6-O-sulfotransferase, Golgi apparatus | keratan sulfate II (core 2-linked) biosynthesis, precursor 10 + 3'-phosphonato-5'-adenylyl sulfate(4-) => H+ + keratan sulfate II (core 2-linked) + adenosine 3',5'-bismonophosphate(4-) | Golgi apparatus | - | HGNC:1969 or HGNC:1971 | -
beta-galactoside alpha-2,3-sialyltransferase (complex N-glycan) | CMP-N-acetyl-beta-neuraminate(2-) + {[galactosyl-(1,4)-N-Acetyl-glucosaminyl-(1,2)-mannosyl-(1,3)-],[N-acetyl-glucosaminyl-(1,2)-mannosyl-(1,6)-]mannosyl-(1,4)-N-acetyl-glucosaminyl-(1,4)-[fucosyl-(1,6)]-N-acetyl-glucosaminyl}asparagine => CMP(2-) + H+ + keratan sulfate I biosynthesis, precursor 1 | Golgi apparatus | - | HGNC:10866 | -
N-acetyllactosaminide beta-1,3-N-acetylglucosaminyltransferase, Golgi apparatus | keratan sulfate I biosynthesis, precursor 1 + UDP-N-acetyl-alpha-D-glucosamine(2-) => H+ + keratan sulfate I biosynthesis, precursor 2 + UDP(3-) | Golgi apparatus | - | HGNC:15685 or HGNC:15629 or HGNC:18811 or HGNC:13528 or HGNC:24139 or HGNC:21727 or HGNC:24139 or HGNC:15629 or HGNC:15683 | -
beta-N-acetylglucosaminylglycopeptide beta-1,4-galactosyltransferase, Golgi | keratan sulfate I biosynthesis, precursor 2 + UDP-D-galactose(2-) => H+ + keratan sulfate I biosynthesis, precursor 3 + UDP(3-) | Golgi apparatus | - | HGNC:924 or HGNC:925 or HGNC:926 or HGNC:928 | -
N-acetyllactosaminide beta-1,3-N-acetylglucosaminyltransferase, Golgi apparatus | keratan sulfate I biosynthesis, precursor 3 + UDP-N-acetyl-alpha-D-glucosamine(2-) => H+ + keratan sulfate I biosynthesis, precursor 4 + UDP(3-) | Golgi apparatus | - | HGNC:15683 or HGNC:24139 or HGNC:15685 or HGNC:21727 or HGNC:24139 or HGNC:18811 or HGNC:13528 or HGNC:15629 or HGNC:15629 | -
galactose/N-acetylglucosamine 6-O-sulfotransferase, Golgi apparatus | keratan sulfate I biosynthesis, precursor 4 + 3'-phosphonato-5'-adenylyl sulfate(4-) => H+ + keratan sulfate I biosynthesis, precursor 5 + adenosine 3',5'-bismonophosphate(4-) | Golgi apparatus | - | HGNC:1970 or HGNC:1972 or HGNC:1973 or HGNC:6938 | -
beta-N-acetylglucosaminylglycopeptide beta-1,4-galactosyltransferase, Golgi | keratan sulfate I biosynthesis, precursor 5 + UDP-D-galactose(2-) => H+ + keratan sulfate I biosynthesis, precursor 6 + UDP(3-) | Golgi apparatus | - | HGNC:924 or HGNC:925 or HGNC:926 or HGNC:928 | -
N-acetyllactosaminide beta-1,3-N-acetylglucosaminyltransferase, Golgi apparatus | keratan sulfate I biosynthesis, precursor 6 + UDP-N-acetyl-alpha-D-glucosamine(2-) => H+ + keratan sulfate I biosynthesis, precursor 7 + UDP(3-) | Golgi apparatus | - | HGNC:15683 or HGNC:24139 or HGNC:15685 or HGNC:21727 or HGNC:24139 or HGNC:18811 or HGNC:13528 or HGNC:15629 or HGNC:15629 | -
galactose/N-acetylglucosamine 6-O-sulfotransferase, Golgi apparatus | keratan sulfate I biosynthesis, precursor 7 + 3'-phosphonato-5'-adenylyl sulfate(4-) => H+ + keratan sulfate I biosynthesis, precursor 8 + adenosine 3',5'-bismonophosphate(4-) | Golgi apparatus | - | HGNC:1970 or HGNC:1972 or HGNC:1973 or HGNC:6938 | -
beta-N-acetylglucosaminylglycopeptide beta-1,4-galactosyltransferase, Golgi | keratan sulfate I biosynthesis, precursor 8 + UDP-D-galactose(2-) => H+ + keratan sulfate I biosynthesis, precursor 9 + UDP(3-) | Golgi apparatus | - | HGNC:924 or HGNC:925 or HGNC:926 or HGNC:928 | -
N-acetyllactosaminide beta-1,3-N-acetylglucosaminyltransferase, Golgi apparatus | keratan sulfate I biosynthesis, precursor 9 + UDP-N-acetyl-alpha-D-glucosamine(2-) => H+ + keratan sulfate I biosynthesis, precursor 10 + UDP(3-) | Golgi apparatus | - | HGNC:15683 or HGNC:24139 or HGNC:15685 or HGNC:21727 or HGNC:24139 or HGNC:18811 or HGNC:13528 or HGNC:15629 or HGNC:15629 | -
galactose/N-acetylglucosamine 6-O-sulfotransferase, Golgi apparatus | keratan sulfate I biosynthesis, precursor 10 + 3'-phosphonato-5'-adenylyl sulfate(4-) => H+ + keratan sulfate I biosynthesis, precursor 11 + adenosine 3',5'-bismonophosphate(4-) | Golgi apparatus | - | HGNC:1970 or HGNC:1972 or HGNC:1973 or HGNC:6938 | -
beta-N-acetylglucosaminylglycopeptide beta-1,4-galactosyltransferase, Golgi | keratan sulfate I biosynthesis, precursor 11 + UDP-D-galactose(2-) => H+ + keratan sulfate I biosynthesis, precursor 12 + UDP(3-) | Golgi apparatus | - | HGNC:924 or HGNC:925 or HGNC:926 or HGNC:928 | -
N-acetyllactosaminide beta-1,3-N-acetylglucosaminyltransferase, Golgi apparatus | keratan sulfate I biosynthesis, precursor 12 + UDP-N-acetyl-alpha-D-glucosamine(2-) => H+ + keratan sulfate I biosynthesis, precursor 13 + UDP(3-) | Golgi apparatus | - | HGNC:15683 or HGNC:24139 or HGNC:15685 or HGNC:21727 or HGNC:24139 or HGNC:18811 or HGNC:13528 or HGNC:15629 or HGNC:15629 | -
galactose/N-acetylglucosamine 6-O-sulfotransferase, Golgi apparatus | keratan sulfate I biosynthesis, precursor 13 + 3'-phosphonato-5'-adenylyl sulfate(4-) => H+ + keratan sulfate I biosynthesis, precursor 14 + adenosine 3',5'-bismonophosphate(4-) | Golgi apparatus | - | HGNC:1970 or HGNC:1972 or HGNC:1973 or HGNC:6938 | -
beta-N-acetylglucosaminylglycopeptide beta-1,4-galactosyltransferase, Golgi | keratan sulfate I biosynthesis, precursor 14 + UDP-D-galactose(2-) => H+ + keratan sulfate I biosynthesis, precursor 15 + UDP(3-) | Golgi apparatus | - | HGNC:924 or HGNC:925 or HGNC:926 or HGNC:928 | -
N-acetyllactosaminide beta-1,3-N-acetylglucosaminyltransferase, Golgi apparatus | keratan sulfate I biosynthesis, precursor 15 + UDP-N-acetyl-alpha-D-glucosamine(2-) => H+ + keratan sulfate I biosynthesis, precursor 16 + UDP(3-) | Golgi apparatus | - | HGNC:21727 or HGNC:15683 or HGNC:13528 or HGNC:24139 or HGNC:15629 or HGNC:24139 or HGNC:15629 or HGNC:15685 or HGNC:18811 | -
galactose/N-acetylglucosamine 6-O-sulfotransferase, Golgi apparatus | keratan sulfate I biosynthesis, precursor 16 + 3'-phosphonato-5'-adenylyl sulfate(4-) => H+ + keratan sulfate I biosynthesis, precursor 17 + adenosine 3',5'-bismonophosphate(4-) | Golgi apparatus | - | HGNC:1970 or HGNC:1972 or HGNC:1973 or HGNC:6938 | -
beta-N-acetylglucosaminylglycopeptide beta-1,4-galactosyltransferase, Golgi | keratan sulfate I biosynthesis, precursor 17 + UDP-D-galactose(2-) => H+ + keratan sulfate I biosynthesis, precursor 18 + UDP(3-) | Golgi apparatus | - | HGNC:924 or HGNC:925 or HGNC:926 or HGNC:928 | -
N-acetyllactosaminide beta-1,3-N-acetylglucosaminyltransferase, Golgi apparatus | keratan sulfate I biosynthesis, precursor 18 + UDP-N-acetyl-alpha-D-glucosamine(2-) => H+ + keratan sulfate I biosynthesis, precursor 19 + UDP(3-) | Golgi apparatus | - | HGNC:15683 or HGNC:15629 or HGNC:15685 or HGNC:21727 or HGNC:24139 or HGNC:18811 or HGNC:24139 or HGNC:13528 or HGNC:15629 | -
galactose/N-acetylglucosamine 6-O-sulfotransferase, Golgi apparatus | keratan sulfate I biosynthesis, precursor 19 + 3'-phosphonato-5'-adenylyl sulfate(4-) => H+ + keratan sulfate I biosynthesis, precursor 20 + adenosine 3',5'-bismonophosphate(4-) | Golgi apparatus | - | HGNC:1970 or HGNC:1972 or HGNC:1973 or HGNC:6938 | -
beta-N-acetylglucosaminylglycopeptide beta-1,4-galactosyltransferase, Golgi | keratan sulfate I biosynthesis, precursor 20 + UDP-D-galactose(2-) => H+ + keratan sulfate I biosynthesis, precursor 21 + UDP(3-) | Golgi apparatus | - | HGNC:924 or HGNC:925 or HGNC:926 or HGNC:928 | -
N-acetyllactosaminide beta-1,3-N-acetylglucosaminyltransferase, Golgi apparatus | keratan sulfate I biosynthesis, precursor 21 + UDP-N-acetyl-alpha-D-glucosamine(2-) => H+ + keratan sulfate I biosynthesis, precursor 22 + UDP(3-) | Golgi apparatus | - | HGNC:15683 or HGNC:24139 or HGNC:15685 or HGNC:21727 or HGNC:24139 or HGNC:18811 or HGNC:13528 or HGNC:15629 or HGNC:15629 | -
galactose/N-acetylglucosamine 6-O-sulfotransferase, Golgi apparatus | keratan sulfate I biosynthesis, precursor 22 + 3'-phosphonato-5'-adenylyl sulfate(4-) => H+ + keratan sulfate I biosynthesis, precursor 23 + adenosine 3',5'-bismonophosphate(4-) | Golgi apparatus | - | HGNC:1970 or HGNC:1972 or HGNC:1973 or HGNC:6938 | -
beta-N-acetylglucosaminylglycopeptide beta-1,4-galactosyltransferase, Golgi | keratan sulfate I biosynthesis, precursor 23 + UDP-D-galactose(2-) => H+ + keratan sulfate I biosynthesis, precursor 24 + UDP(3-) | Golgi apparatus | - | HGNC:924 or HGNC:925 or HGNC:926 or HGNC:928 | -
N-acetyllactosaminide beta-1,3-N-acetylglucosaminyltransferase, Golgi apparatus | keratan sulfate I biosynthesis, precursor 24 + UDP-N-acetyl-alpha-D-glucosamine(2-) => H+ + keratan sulfate I biosynthesis, precursor 25 + UDP(3-) | Golgi apparatus | - | HGNC:15683 or HGNC:24139 or HGNC:15685 or HGNC:21727 or HGNC:24139 or HGNC:18811 or HGNC:13528 or HGNC:15629 or HGNC:15629 | -
galactose/N-acetylglucosamine 6-O-sulfotransferase, Golgi apparatus | keratan sulfate I biosynthesis, precursor 25 + 3'-phosphonato-5'-adenylyl sulfate(4-) => H+ + keratan sulfate I biosynthesis, precursor 26 + adenosine 3',5'-bismonophosphate(4-) | Golgi apparatus | - | HGNC:1970 or HGNC:1972 or HGNC:1973 or HGNC:6938 | -
beta-N-acetylglucosaminylglycopeptide beta-1,4-galactosyltransferase, Golgi | keratan sulfate I biosynthesis, precursor 26 + UDP-D-galactose(2-) => H+ + keratan sulfate I biosynthesis, precursor 27 + UDP(3-) | Golgi apparatus | - | HGNC:924 or HGNC:925 or HGNC:926 or HGNC:928 | -
N-acetyllactosaminide beta-1,3-N-acetylglucosaminyltransferase, Golgi apparatus | keratan sulfate I biosynthesis, precursor 27 + UDP-N-acetyl-alpha-D-glucosamine(2-) => H+ + keratan sulfate I biosynthesis, precursor 28 + UDP(3-) | Golgi apparatus | - | HGNC:15683 or HGNC:24139 or HGNC:15685 or HGNC:21727 or HGNC:24139 or HGNC:18811 or HGNC:13528 or HGNC:15629 or HGNC:15629 | -
galactose/N-acetylglucosamine 6-O-sulfotransferase, Golgi apparatus | keratan sulfate I biosynthesis, precursor 28 + 3'-phosphonato-5'-adenylyl sulfate(4-) => H+ + keratan sulfate I biosynthesis, precursor 29 + adenosine 3',5'-bismonophosphate(4-) | Golgi apparatus | - | HGNC:1970 or HGNC:1972 or HGNC:1973 or HGNC:6938 | -
beta-N-acetylglucosaminylglycopeptide beta-1,4-galactosyltransferase, Golgi | keratan sulfate I biosynthesis, precursor 29 + UDP-D-galactose(2-) => H+ + keratan sulfate I biosynthesis, precursor 30 + UDP(3-) | Golgi apparatus | - | HGNC:924 or HGNC:925 or HGNC:926 or HGNC:928 | -
N-acetyllactosaminide beta-1,3-N-acetylglucosaminyltransferase, Golgi apparatus | keratan sulfate I biosynthesis, precursor 30 + UDP-N-acetyl-alpha-D-glucosamine(2-) => H+ + keratan sulfate I biosynthesis, precursor 31 + UDP(3-) | Golgi apparatus | - | HGNC:15683 or HGNC:24139 or HGNC:15685 or HGNC:21727 or HGNC:24139 or HGNC:18811 or HGNC:13528 or HGNC:15629 or HGNC:15629 | -
galactose/N-acetylglucosamine 6-O-sulfotransferase, Golgi apparatus | keratan sulfate I biosynthesis, precursor 31 + 3'-phosphonato-5'-adenylyl sulfate(4-) => H+ + keratan sulfate I biosynthesis, precursor 32 + adenosine 3',5'-bismonophosphate(4-) | Golgi apparatus | - | HGNC:1970 or HGNC:1972 or HGNC:1973 or HGNC:6938 | -
beta-N-acetylglucosaminylglycopeptide beta-1,4-galactosyltransferase, Golgi | keratan sulfate I biosynthesis, precursor 32 + UDP-D-galactose(2-) => H+ + keratan sulfate I biosynthesis, precursor 33 + UDP(3-) | Golgi apparatus | - | HGNC:924 or HGNC:925 or HGNC:926 or HGNC:928 | -
N-acetyllactosaminide beta-1,3-N-acetylglucosaminyltransferase, Golgi apparatus | keratan sulfate I biosynthesis, precursor 33 + UDP-N-acetyl-alpha-D-glucosamine(2-) => H+ + keratan sulfate I biosynthesis, precursor 34 + UDP(3-) | Golgi apparatus | - | HGNC:15683 or HGNC:24139 or HGNC:15685 or HGNC:21727 or HGNC:24139 or HGNC:18811 or HGNC:13528 or HGNC:15629 or HGNC:15629 | -
galactose/N-acetylglucosamine 6-O-sulfotransferase, Golgi apparatus | keratan sulfate I biosynthesis, precursor 34 + 3'-phosphonato-5'-adenylyl sulfate(4-) => H+ + keratan sulfate I biosynthesis, precursor 35 + adenosine 3',5'-bismonophosphate(4-) | Golgi apparatus | - | HGNC:1970 or HGNC:1972 or HGNC:1973 or HGNC:6938 | -
beta-N-acetylglucosaminylglycopeptide beta-1,4-galactosyltransferase, Golgi | keratan sulfate I biosynthesis, precursor 35 + UDP-D-galactose(2-) => H+ + keratan sulfate I biosynthesis, precursor 36 + UDP(3-) | Golgi apparatus | - | HGNC:924 or HGNC:925 or HGNC:926 or HGNC:928 | -
galactose/N-acetylglucosamine 6-O-sulfotransferase, Golgi apparatus | keratan sulfate I biosynthesis, precursor 36 + 3'-phosphonato-5'-adenylyl sulfate(4-) => H+ + keratan sulfate I + adenosine 3',5'-bismonophosphate(4-) | Golgi apparatus | - | HGNC:1969 or HGNC:1971 | -